Aromatic Compound degradation in Fusobacterium periodonticum 2 1 31
Subsystem of EMBL GEMs Fusobacterium periodonticum 2 1 31, a genome-scale metabolic model of Fusobacterium periodonticum 2 1 31. It holds 4 reactions and 1 gene.
The model file names no subsystems; reactions are grouped by the subsystem or pathway that their identifiers have in BiGG, VMH, KEGG or MetaCyc, so a group may be only a fragment of its pathway.

1. Benzoate CoA ligase, EC 6.2.1.25
   ATP + CoA + 4 H+ + Benzoate -> AMP + Diphosphate + Benzoyl-CoA  (cytosol)

2. Benzoylsuccinyl-CoA thiolase
   CoA + 4 H+ + O-Succinylbenzoyl-CoA <-> Succinyl-CoA + Benzoyl-CoA  (cytosol)

3. Succinyl:benzoate CoA transferase
   4 H+ + Succinyl-CoA + Benzoate <-> Succinate + Benzoyl-CoA  (cytosol)
   Genes: WP_005968868.1

4. Succinyl:4-hydroxybenzoate CoA transferase
   4-Hydroxybenzoate + Succinyl-CoA <-> Succinate + 4 hydroxybenoyl CoA  (cytosol)
   Genes: WP_005968868.1